A KEGG organism pathway
Organism: Haloarcula marismortui ATCC 43049 (Prokaryotes > Archaea > Methanobacteriota > Haloarcula)
The steps and any description are KEGG's general ones. This genome's genes are matched to them by orthology.

Reaction sequence 1:
Step 1: 5-Phospho-alpha-D-ribose 1-diphosphate + L-Glutamine => 5-Phosphoribosylamine. 5-Phosphoribosylamine + Diphosphate + L-Glutamate <=> L-Glutamine + 5-Phospho-alpha-D-ribose 1-diphosphate + H2O (R01072, EC 2.4.2.14). Catalysed by amidophosphoribosyltransferase: purF (rrnAC0797).
Step 2: 5-Phosphoribosylamine => 5'-Phosphoribosylglycinamide. ATP + 5-Phosphoribosylamine + Glycine <=> ADP + Orthophosphate + 5'-Phosphoribosylglycinamide (R04144, EC 6.3.4.13). Catalysed by phosphoribosylamine---glycine ligase: purD1 (rrnAC0307), purD2 (rrnAC1109).
Step 3: 5'-Phosphoribosylglycinamide => 5'-Phosphoribosyl-N-formylglycinamide. 10-Formyltetrahydrofolate + 5'-Phosphoribosylglycinamide <=> Tetrahydrofolate + 5'-Phosphoribosyl-N-formylglycinamide (R04325, EC 2.1.2.2). Catalysed by phosphoribosylglycinamide/phosphoribosylaminoimidazolecarboxamide formyltransferase: purH (rrnAC0189).
Step 4: 5'-Phosphoribosyl-N-formylglycinamide => 2-(Formamido)-N1-(5'-phosphoribosyl)acetamidine. ATP + 5'-Phosphoribosyl-N-formylglycinamide + L-Glutamine + H2O <=> ADP + Orthophosphate + 2-(Formamido)-N1-(5'-phosphoribosyl)acetamidine + L-Glutamate (R04463, EC 6.3.5.3). Catalysed by phosphoribosylformylglycinamidine synthase subunit PurS: rrnAC3269; phosphoribosylformylglycinamidine synthase subunit PurQ / glutaminase: purQ (rrnAC3268); phosphoribosylformylglycinamidine synthase subunit PurL: purL (rrnAC1390).
Step 5: 2-(Formamido)-N1-(5'-phosphoribosyl)acetamidine => Aminoimidazole ribotide. ATP + 2-(Formamido)-N1-(5'-phosphoribosyl)acetamidine <=> ADP + Orthophosphate + Aminoimidazole ribotide (R04208, EC 6.3.3.1). Catalysed by phosphoribosylformylglycinamidine cyclo-ligase: purM (rrnAC0438).
Step 6: Aminoimidazole ribotide => 5-Carboxyamino-1-(5-phospho-D-ribosyl)imidazole. ATP + Aminoimidazole ribotide + HCO3- <=> ADP + Orthophosphate + 5-Carboxyamino-1-(5-phospho-D-ribosyl)imidazole (R07404, EC 6.3.4.18). Catalysed by 5-(carboxyamino)imidazole ribonucleotide synthase: purK (rrnAC1431).
Step 7: 5-Carboxyamino-1-(5-phospho-D-ribosyl)imidazole <=> 1-(5-Phospho-D-ribosyl)-5-amino-4-imidazolecarboxylate (R07405, EC 5.4.99.18). Catalysed by 5-(carboxyamino)imidazole ribonucleotide mutase: purE (rrnAC1446).
Step 8: 1-(5-Phospho-D-ribosyl)-5-amino-4-imidazolecarboxylate <=> 1-(5'-Phosphoribosyl)-5-amino-4-(N-succinocarboxamide)-imidazole. ATP + 1-(5-Phospho-D-ribosyl)-5-amino-4-imidazolecarboxylate + L-Aspartate <=> ADP + Orthophosphate + 1-(5'-Phosphoribosyl)-5-amino-4-(N-succinocarboxamide)-imidazole (R04591, EC 6.3.2.6). Catalysed by phosphoribosylaminoimidazole-succinocarboxamide synthase: purC (rrnAC3275).
Step 9: 1-(5'-Phosphoribosyl)-5-amino-4-(N-succinocarboxamide)-imidazole <=> 1-(5'-Phosphoribosyl)-5-amino-4-imidazolecarboxamide. 1-(5'-Phosphoribosyl)-5-amino-4-(N-succinocarboxamide)-imidazole <=> Fumarate + 1-(5'-Phosphoribosyl)-5-amino-4-imidazolecarboxamide (R04559, EC 4.3.2.2). Catalysed by adenylosuccinate lyase: purB (rrnAC0192).
Step 10: 1-(5'-Phosphoribosyl)-5-amino-4-imidazolecarboxamide => 1-(5'-Phosphoribosyl)-5-formamido-4-imidazolecarboxamide. 10-Formyltetrahydrofolate + 1-(5'-Phosphoribosyl)-5-amino-4-imidazolecarboxamide <=> Tetrahydrofolate + 1-(5'-Phosphoribosyl)-5-formamido-4-imidazolecarboxamide (R04560, EC 2.1.2.3). Catalysed by phosphoribosylglycinamide/phosphoribosylaminoimidazolecarboxamide formyltransferase: purH.
Step 11: 1-(5'-Phosphoribosyl)-5-formamido-4-imidazolecarboxamide <=> IMP. IMP + H2O <=> 1-(5'-Phosphoribosyl)-5-formamido-4-imidazolecarboxamide (R01127, EC 3.5.4.10). Catalysed by IMP cyclohydrolase: rrnAC2659.

Reaction sequence 2:
Step 1: IMP => N6-(1,2-Dicarboxyethyl)-AMP. GTP + IMP + L-Aspartate <=> GDP + Orthophosphate + N6-(1,2-Dicarboxyethyl)-AMP (R01135, EC 6.3.4.4). Catalysed by adenylosuccinate synthase: purA (rrnAC1283).
Step 2: N6-(1,2-Dicarboxyethyl)-AMP => AMP. N6-(1,2-Dicarboxyethyl)-AMP <=> Fumarate + AMP (R01083, EC 4.3.2.2). Catalysed by adenylosuccinate lyase: purB.
Step 3: AMP <=> ADP. ATP + AMP <=> 2 ADP (R00127, EC 2.7.4.3). Catalysed by adenylate kinase: adk (rrnAC3346); adenylate kinase: rrnAC0531.
Step 4: ADP <=> ATP. ATP + NDP <=> ADP + Nucleoside triphosphate (R00331, EC 2.7.4.6). Catalysed by nucleoside-diphosphate kinase: ndk (rrnAC0106).

Reaction sequence 3 (genes listed for only part of it):
Step 1: IMP => Xanthosine 5'-phosphate. IMP + NAD+ + H2O <=> Xanthosine 5'-phosphate + NADH + H+ (R01130, EC 1.1.1.205). Catalysed by IMP dehydrogenase: guaB1 (pNG7153), guaB3 (rrnAC0748).
Step 2: Xanthosine 5'-phosphate => GMP. ATP + Xanthosine 5'-phosphate + Ammonia <=> AMP + Diphosphate + GMP (R01230, EC 6.3.5.2). Catalysed by GMP synthase (glutamine-hydrolysing): guaA3 (rrnAC2924), guaA1 (rrnAC3472), guaA4 (rrnB0283), guaA2 (rrnAC1694). Alternatively: ATP + Xanthosine 5'-phosphate + L-Glutamine + H2O <=> AMP + Diphosphate + GMP + L-Glutamate (R01231, EC 6.3.5.2). Catalysed by GMP synthase (glutamine-hydrolysing): guaA3, guaA1, guaA4, guaA2.
Step 3: GMP <=> GDP. Reaction R00332. No gene is listed for this step.
Step 4: GDP <=> GTP. ATP + GDP <=> ADP + GTP (R00330, EC 2.7.4.6). Catalysed by nucleoside-diphosphate kinase: ndk.

Reaction sequence 4:
Step 1: ADP => dADP. dADP + Thioredoxin disulfide + H2O <=> Thioredoxin + ADP (R02017, EC 1.17.4.1). Catalysed by ribonucleoside-diphosphate reductase alpha chain: nrdA (rrnAC1622).
Step 2: dADP <=> dATP. ATP + dADP <=> ADP + dATP (R01137, EC 2.7.4.6). Catalysed by nucleoside-diphosphate kinase: ndk.
Step 3: New starting compound: GDP => dGDP. dGDP + Thioredoxin disulfide + H2O <=> GDP + Thioredoxin (R02019, EC 1.17.4.1). Catalysed by ribonucleoside-diphosphate reductase alpha chain: nrdA.
Step 4: dGDP <=> dGTP. ATP + dGDP <=> ADP + dGTP (R01857, EC 2.7.4.6). Catalysed by nucleoside-diphosphate kinase: ndk.
Step 5: New starting compound: CDP => dCDP. dCDP + Thioredoxin disulfide + H2O <=> Thioredoxin + CDP (R02024, EC 1.17.4.1). Catalysed by ribonucleoside-diphosphate reductase alpha chain: nrdA.
Step 6: dCDP => dCTP. ATP + dCDP <=> ADP + dCTP (R02326, EC 2.7.4.6). Catalysed by nucleoside-diphosphate kinase: ndk.
Step 7: New starting compound: UDP => dUDP. dUDP + Thioredoxin disulfide + H2O <=> Thioredoxin + UDP (R02018, EC 1.17.4.1). Catalysed by ribonucleoside-diphosphate reductase alpha chain: nrdA.
Step 8: dUDP => dUTP. ATP + dUDP <=> ADP + dUTP (R02331, EC 2.7.4.6). Catalysed by nucleoside-diphosphate kinase: ndk.

Further reactions:
- IMP => Inosine. IMP + H2O <=> Inosine + Orthophosphate (R01126, EC 3.1.3.5). Catalysed by 5'/3'-nucleotidase: surE (rrnAC0514).
- AMP => Adenosine. AMP + H2O <=> Adenosine + Orthophosphate (R00183, EC 3.1.3.5). Catalysed by 5'/3'-nucleotidase: surE.
- GMP => Guanosine. GMP + H2O <=> Guanosine + Orthophosphate (R01227, EC 3.1.3.5). Catalysed by 5'/3'-nucleotidase: surE.
- Guanosine <=> Guanine. Guanosine + Orthophosphate <=> Guanine + alpha-D-Ribose 1-phosphate (R02147, EC 2.4.2.15). Catalysed by guanosine phosphorylase: udp1 (rrnAC3434).
- D-Ribose 5-phosphate => 5-Phospho-alpha-D-ribose 1-diphosphate. ATP + D-Ribose 5-phosphate <=> AMP + 5-Phospho-alpha-D-ribose 1-diphosphate (R01049, EC 2.7.6.1). Catalysed by ribose-phosphate pyrophosphokinase: prsA (rrnAC2630).
- 1-(5'-Phosphoribosyl)-5-amino-4-imidazolecarboxamide <=> 5-Amino-4-imidazolecarboxyamide. 1-(5'-Phosphoribosyl)-5-amino-4-imidazolecarboxamide + Diphosphate <=> 5-Amino-4-imidazolecarboxyamide + 5-Phospho-alpha-D-ribose 1-diphosphate (R04378, EC 2.4.2.7). Catalysed by adenine phosphoribosyltransferase: apt1 (rrnAC3523), apt2 (rrnAC1903).
- dAMP <=> dADP. ATP + dAMP <=> ADP + dADP (R01547, EC 2.7.4.3). Catalysed by adenylate kinase: adk; adenylate kinase: rrnAC0531.
- dAMP <=> Deoxyadenosine. dAMP + H2O <=> Deoxyadenosine + Orthophosphate (R02088, EC 3.1.3.5). Catalysed by 5'/3'-nucleotidase: surE.
- AMP <=> Adenine. AMP + Diphosphate <=> Adenine + 5-Phospho-alpha-D-ribose 1-diphosphate (R00190, EC 2.4.2.7). Catalysed by adenine phosphoribosyltransferase: apt1, apt2.
- Xanthosine 5'-phosphate => Xanthosine. Xanthosine 5'-phosphate + H2O <=> Xanthosine + Orthophosphate (R02719, EC 3.1.3.5). Catalysed by 5'/3'-nucleotidase: surE.
- Urea => HCO3- + Ammonia. Urea + 2 H2O <=> HCO3- + 2 Ammonia (R13420, EC 3.5.1.5). Catalysed by urease subunit alpha: ureC (pNG7124); urease subunit beta: ureB (pNG7123); urease subunit gamma: ureA (pNG7125).
- ADP => P1,P4-Bis(5'-adenosyl)tetraphosphate. ADP + ATP <=> Orthophosphate + P1,P4-Bis(5'-adenosyl)tetraphosphate (R00126, EC 2.7.7.53). Catalysed by ATP adenylyltransferase: hit1 (rrnAC3423).
- ATP => 3',5'-Cyclic AMP. ATP <=> 3',5'-Cyclic AMP + Diphosphate (R00089, EC 4.6.1.1). Catalysed by adenylate cyclase, class 2: cytH (rrnAC1232).
- dGTP => dGMP. dGTP + H2O <=> dGMP + Diphosphate (R01855, EC 3.6.1.-). Catalysed by XTP/dITP diphosphohydrolase: ham1 (rrnAC2493).
- dGMP <=> Deoxyguanosine. dGMP + H2O <=> Deoxyguanosine + Orthophosphate (R01968, EC 3.1.3.5). Catalysed by 5'/3'-nucleotidase: surE.
- N6-Succino-2-amino-2'-deoxyadenylate => dZMP. N6-Succino-2-amino-2'-deoxyadenylate <=> dZMP + Fumarate (R12851, EC 4.3.2.2). Catalysed by adenylosuccinate lyase: purB.
- dZDP => dZTP. dZDP + ATP <=> dZTP + ADP (R12853, EC 2.7.4.6). Catalysed by nucleoside-diphosphate kinase: ndk.
- GTP => 3',5'-Cyclic GMP. GTP <=> 3',5'-Cyclic GMP + Diphosphate (R00434, EC 4.6.1.1). Catalysed by adenylate cyclase, class 2: cytH.
- IDP <=> ITP. ATP + IDP <=> ADP + ITP (R00722, EC 2.7.4.6). Catalysed by nucleoside-diphosphate kinase: ndk.
- ITP => IMP. ITP + H2O <=> IMP + Diphosphate (R00720, EC 3.6.1.66). Catalysed by XTP/dITP diphosphohydrolase: ham1.
- ADP-ribose => D-Ribose 5-phosphate. ADP-ribose + H2O <=> AMP + D-Ribose 5-phosphate (R01054, EC 3.6.1.13, 3.6.1.-). Catalysed by ADP-ribose diphosphatase: mutT2 (rrnAC2153), rrnAC3256.
- alpha-D-Ribose 1-phosphate <=> D-Ribose 5-phosphate (R01057, EC 5.4.2.2, 5.4.2.7). Catalysed by phosphomannomutase / phosphoglucomutase: manB3 (rrnAC2522); phosphopentomutase: manB2 (rrnAC0444).
- XTP => Xanthosine 5'-phosphate. XTP + H2O <=> Xanthosine 5'-phosphate + Diphosphate (R02720, EC 3.6.1.66). Catalysed by XTP/dITP diphosphohydrolase: ham1.
- dIDP <=> dITP. ATP + dIDP <=> ADP + dITP (R03530, EC 2.7.4.6). Catalysed by nucleoside-diphosphate kinase: ndk.
- dITP => 2'-Deoxyinosine 5'-phosphate. dITP + H2O <=> 2'-Deoxyinosine 5'-phosphate + Diphosphate (R03531, EC 3.6.1.66). Catalysed by XTP/dITP diphosphohydrolase: ham1.
- 2',3'-Cyclic AMP => 3'-AMP. 2',3'-Cyclic AMP + H2O <=> 3'-AMP (R03537, EC 3.1.4.16). Catalysed by 2',3'-cyclic-nucleotide 2'-phosphodiesterase / 3'-nucleotidase: cpdB3 (rrnAC0282), cpdB2 (rrnAC0894).
- 3'-AMP => Adenosine. 3'-AMP + H2O <=> Adenosine + Orthophosphate (R01562, EC 3.1.3.6). Catalysed by 2',3'-cyclic-nucleotide 2'-phosphodiesterase / 3'-nucleotidase: cpdB3, cpdB2; 5'/3'-nucleotidase: surE.
- 2',3'-Cyclic GMP => Guanosine 3'-phosphate. 2',3'-Cyclic GMP + H2O <=> Guanosine 3'-phosphate (R05135, EC 3.1.4.16). Catalysed by 2',3'-cyclic-nucleotide 2'-phosphodiesterase / 3'-nucleotidase: cpdB3, cpdB2.
- Guanosine 3'-phosphate => Guanosine. Guanosine 3'-phosphate + H2O <=> Guanosine + Orthophosphate (R02148, EC 3.1.3.6). Catalysed by 2',3'-cyclic-nucleotide 2'-phosphodiesterase / 3'-nucleotidase: cpdB3, cpdB2; 5'/3'-nucleotidase: surE.
- Adenylyl sulfate => P1,P4-Bis(5'-adenosyl)tetraphosphate. Adenylyl sulfate + ATP <=> Sulfate + P1,P4-Bis(5'-adenosyl)tetraphosphate (R01618, EC 2.7.7.53). Catalysed by ATP adenylyltransferase: hit1.

The pathway described above: Purine metabolism - Haloarcula marismortui ATCC 43049
KEGG pathway hma00230
Class: Metabolism > Nucleotide metabolism

Modules complete in this genome:
- De novo purine biosynthesis, PRPP + glutamine => IMP (M00048)
- Adenine ribonucleotide biosynthesis, IMP => ADP,ATP (M00049)
- PRPP biosynthesis, ribose-5P => PRPP (M00005)
